Cardiolipin Biosynthesis CL(11:0/18:2(9Z,11Z)/i-24:0/i-24:0) (SMP0185370)

Organism: Homo sapiens
Category: Metabolite Pathway / Metabolic

Description:
Cardiolipin (CL) is an important component of the inner mitochondrial membrane where it constitutes about 20% of the total lipid composition. It is essential for the optimal function of numerous enzymes that are involved in mitochondrial energy metabolism (Wikipedia). Cardiolipin biosynthesis occurs mainly in the mitochondria, but there also exists an alternative synthesis route for CDP-diacylglycerol that takes place in the endoplasmic reticulum. This second route may supplement this pathway. All membrane-localized enzymes are coloured dark green in the image. First, dihydroxyacetone phosphate (or glycerone phosphate) from glycolysis is used by the cytosolic enzyme glycerol-3-phosphate dehydrogenase [NAD(+)] to synthesize sn-glycerol 3-phosphate. Second, the mitochondrial outer membrane enzyme glycerol-3-phosphate acyltransferase esterifies an acyl-group to the sn-1 position of sn-glycerol 3-phosphate to form 1-acyl-sn-glycerol 3-phosphate (lysophosphatidic acid or LPA). Third, the enzyme 1-acyl-sn-glycerol-3-phosphate acyltransferase converts LPA into phosphatidic acid (PA or 1,2-diacyl-sn-glycerol 3-phosphate) by esterifying an acyl-group to the sn-2 position of the glycerol backbone. PA is then transferred to the inner mitochondrial membrane to continue cardiolipin synthesis. Fourth, magnesium-dependent phosphatidate cytidylyltransferase catalyzes the conversion of PA into CDP-diacylglycerol. Fifth, CDP-diacylglycerol--glycerol-3-phosphate 3-phosphatidyltransferase synthesizes phosphatidylglycerophosphate (PGP). Sixth, phosphatidylglycerophosphatase and protein-tyrosine phosphatase dephosphorylates PGP to form phosphatidylglycerol (PG). Last, cardiolipin synthase catalyzes the synthesis of cardiolipin by transferring a phosphatidyl group from a second CDP-diacylglycerol to PG. It requires a divalent metal cation cofactor.

Reactions among these elements:
1. Dihydroxyacetone phosphate + NADH => Glycerol 3-phosphate + NAD; catalyst: Glycerol-3-phosphate dehydrogenase [NAD(+)], cytoplasmic (GPD1)

Proteins:
Glycerol-3-phosphate dehydrogenase [NAD(+)], cytoplasmic (GPD1, P21695); 1-Acyl-sn-glycerol-3-phosphate acyltransferase epsilon (AGPAT5, Q9NUQ2); Phosphatidate cytidylyltransferase 2 (CDS2, O95674); CDP-diacylglycerol--glycerol-3-phosphate 3-phosphatidyltransferase, mitochondrial (PGS1, Q32NB8); Phosphatidylglycerophosphatase and protein-tyrosine phosphatase 1 (PTPMT1, Q8WUK0); Cardiolipin synthase (CRLS1, Q9UJA2); Glycerol-3-phosphate acyltransferase

Genes in the diagram:
GPAM

Metabolites:
(9Z,11Z)-Octadecadienoyl-CoA; CDP-DG(i-24:0/i-24:0); Coenzyme A; Cytidine monophosphate; Cytidine triphosphate; Dihydroxyacetone phosphate; Glycerol 3-phosphate; Hydrogen Ion; NAD; NADH; PG(16:0/16:0); Phosphate; Pyrophosphate; Undecanoyl-CoA; Water

References:
PMID 16678169, PMID 21173190, PMID 22409430, PMID 18238778, PMID 16460752, PMID 24549054, PMID 7772607, PMID 14702039, PMID 17974005